Model Exported from COBRA Toolbox (emilpaulitz/PCM): MetaCyc:2-carboxy-1,4-naphthoquinol biosynthesis
Organism: an organism or community that the file does not name
11 reactions and 2 genes.

- 2 H+, proton + Chorismate -> Isochorismate in the chloroplast. chorismate hydroxymutase, encoded by ATAre_6_1G27400.
- Isochorismate -> 2 H+, proton + Chorismate in the chloroplast. chorismate hydroxymutase (reversible), encoded by ATAre_6_1G27400.
- 2 H+, proton + Chorismate -> Isochorismate in the chloroplast. chorismate hydroxymutase, encoded by ATAre_6_1G66360.
- Isochorismate -> 2 H+, proton + Chorismate in the chloroplast. chorismate hydroxymutase (reversible), encoded by ATAre_6_1G66360.
- Adenosine 5-triphosphate + 3 H+, proton + 2-Succinylbenzoate + CoA -> Adenosine 5-monophosphate + Diphosphate, Pyrophosphate + 2-Succinylbenzoyl-CoA in the chloroplast. O-succinylbenzoate:CoA ligase (AMP-forming), no gene assigned. Imported from aragem model, gpr from Uniprot
- 2-Succinylbenzoyl-CoA -> H2O, water + 1,4-Dihydroxy-2-naphthoyl-CoA in the chloroplast. 4-(2-carboxyphenyl)-4-oxobutanoyl-CoA dehydratase (cyclizing), no gene assigned. Evidence and GPR from Uniprot or BRENDA
- H2O, water + 1,4-Dihydroxy-2-naphthoyl-CoA -> 4 H+, proton + 1,4-Dihydroxy-2-naphthoate + CoA in the chloroplast. 1,4-dihydroxy-2-naphthoyl-CoA hydrolase, no gene assigned.
- 4 H+, proton + 1,4-Dihydroxy-2-naphthoate + CoA -> H2O, water + 1,4-Dihydroxy-2-naphthoyl-CoA in the chloroplast. 1,4-dihydroxy-2-naphthoyl-CoA hydrolase (reversible), no gene assigned.
- alpha-Ketoglutarate, 2-Oxoglutarate + 2 H+, proton + Isochorismate -> 2-Succinyl-5-enolpyruvyl-6-hydroxy-3-cyclohexene-1-carboxylate + CO2, carbon dioxide in the chloroplast. 2-succinyl-5-enolpyruvyl-6-hydroxy-3-cyclohexene-1-carboxylate synthase, no gene assigned. Imported from aragem model, gpr from Uniprot
- 2-Succinyl-5-enolpyruvyl-6-hydroxy-3-cyclohexene-1-carboxylate -> Pyruvate + H+, proton + (1R,6R)-6-Hydroxy-2-succinylcyclohexa-2,4-diene-1-carboxylate in the chloroplast. 2-succinyl-6-hydroxy-2,4-cyclohexadiene-1-carboxylate synthase, no gene assigned. Imported from aragem model, gpr from Uniprot
- (1R,6R)-6-Hydroxy-2-succinylcyclohexa-2,4-diene-1-carboxylate -> H2O, water + 2-Succinylbenzoate in the chloroplast. (1R,6R)-6-hydroxy-2-succinylcyclohexa-2,4-diene-1-carboxylate hydrolyase (2-succinylbenzoate-forming), no gene assigned. Imported from aragem model, gpr from Uniprot